Tryptophan metabolism in Streptococcus agalactiae MRI Z1 212
Subsystem of AGORA2 Streptococcus agalactiae MRI Z1 212, a genome-scale metabolic model of Streptococcus agalactiae MRI Z1 212, version 2.01. It holds 6 reactions and 6 genes.

- 5-hydroxy-L-tryptophan + H+ => CO2 + Serotonin in the cytosol. 5-Hydroxy-L-Tryptophan Decarboxy-Lyase (EC 4.1.1.28), encoded by SAG0160_RS117670 or WP_000019267.1. MetaNetX MNXR95078.
- 5-hydroxykynurenine + H+ => 5-Hydroxykynurenamine + CO2 in the cytosol. 5-Hydroxykynurenamine Decarboxy-Lyase (EC 4.1.1.28), encoded by SAG0160_RS117670 or WP_000019267.1. MetaNetX MNXR279.
- 2 Acetyl-CoA <=> Acetoacetyl-CoA + CoA in the cytosol. Acetyl Coenzyme A C-Acetyltransferase (EC 2.3.1.9), encoded by SAG0160_RS112215 or (WP_000796105.1 or SAG0160_RS112215). Rhea 21039; KEGG R00238; MetaNetX MNXR95194.
- 5-(beta-Formylethyl)-4,6-dihydroxypicolinate + H2O + NADP+ <=> 5-(beta-Carboxyethyl)-4,6-dihydroxypicolinate + 2 H+ + NADPH in the cytosol. 5-(2-Formylethyl)-4,6-dihydroxypicolinate: NADP+ Oxidoreductase, encoded by WP_000542448.1 or SAG0160_RS116310.
- 5-(beta-Formylethyl)-4,6-dihydroxypicolinate + H2O + NAD+ <=> 5-(beta-Carboxyethyl)-4,6-dihydroxypicolinate + 2 H+ + NADH in the cytosol. 5-(2-Formylethyl)-4,6-dihydroxypicolinate: NAD+ Oxidoreductase, encoded by SAG0160_RS116310 or WP_000542448.1.
- H+ + L-tryptophan => CO2 + Tryptamine in the cytosol. L-Tryptophan Decarboxy-Lyase (EC 4.1.1.28), encoded by WP_000019267.1 or SAG0160_RS117670. Rhea 30342; KEGG R00685; MetaNetX MNXR101250.